Organism: Saccharomyces cerevisiae
Category: Metabolic

Summary:
The biosynthesis of cardiolipin (CL) begins in the endoplasmic reticulum. Glycerone phosphate interacts with an NADPH resulting in the release of NADP and glycerol 3-phosphate. Glycerol 3-phosphate reacts with glycerol-3-phosphate O-acyltransferase resulting in the release of 1-acyl-sn-glycerol 3-phosphate (lysophosphatidic acid or LysoPA). The resulting compound reacts with an acyl-CoA via lysophosphatidate acyltransferase, resulting in the release of a phosphatidic acid (PA or 1,2-diacyl-sn-glycerol 3-phosphate). Phosphatidic acid is transported to the mitochondrial outer membrane. Once in, it gets transported into the mitochondrial inner membrane. The phosphatidic acid reacts with cytidine triphosphate through a phosphatidate cytidyltransferase resulting in the release of a CDP-diacylglycerol (CDP-DG). The resulting compound reacts with a glycerol 3-phosphate through a CDP-diacylglycerol-glycerol-3-phosphate 3-phosphatidyltransferase resulting in the release of cytidine monophosphate and phosphatidylglycerophosphate (PGP). PGP reacts with phosphatidylglycerophosphatase GEP4 resulting in the release of phosphatidylglycerol (PG). PG reacts with a CDP-DG through a cardiolipin synthase resulting in the release of CL and cytidine monophosphate. Cardiolipin remodelling begins with the removal of an acyl chain to form 1-monolysocardiolipin (1-MLCL) via the lipase Cld1p. This is followed by the enzyme Taz1p transferring an acyl chain from a phospholipid (e.g. phosphatidylcholine) to reform cardiolipin.

Reactions and transport:
1. Hydrogen Ion + Glycerone phosphate + NADPH => NADP + Glycerol 3-phosphate
2. (2E)-Hexadecenoyl-CoA + Glycerol 3-phosphate => Coenzyme A + 1-palmitoylglycerol 3-phosphate; catalysed by Glycerol-3-phosphate O-acyltransferase (GPT2, SCT1)
3. Palmityl-CoA + 1-palmitoylglycerol 3-phosphate => Coenzyme A + PA(14:1(9Z)/18:1(9Z)); catalysed by oleoyl-CoA: lysophosphatidate acyltransferase (LOA1, ALE1, TGL4, SLC1, TGL5)
4. Transport: PA(14:1(9Z)/18:1(9Z)) [Endoplasmic Reticulum] => PA(14:1(9Z)/18:1(9Z)) [Mitochondrial Outer Membrane]; transporter: ERMES COMPLEX (MMM1, MDM12, MDM10, MDM34)
5. Transport: PA(14:1(9Z)/18:1(9Z)) [Mitochondrial Outer Membrane] => PA(14:1(9Z)/18:1(9Z)) [Inner Membrane]; transporter: Ups1/Mdm35p heterodimer (UPS1, MDM35)
6. Cytidine triphosphate + PA(14:1(9Z)/18:1(9Z)) + Hydrogen Ion => CDP-DG(14:1(9Z)/18:1(9Z)) + Pyrophosphate; catalysed by Phosphatidate cytidylyltransferase (CDS1, TAM41); EC 2.7.7.41
7. CDP-DG(14:1(9Z)/18:1(9Z)) + Glycerol 3-phosphate => Cytidine monophosphate + PGP(14:1(9Z)/18:1(9Z)) + Hydrogen Ion; catalysed by CDP-diacylglycerol--glycerol-3-phosphate 3-phosphatidyltransferase (PGS1); EC 2.7.8.5
8. Water + PGP(14:1(9Z)/18:1(9Z)) => PG(14:1(9Z)/18:1(9Z)) + Phosphate; catalysed by Phosphatidylglycerophosphatase GEP4, mitochondrial (GEP4); EC 3.1.3.27
9. PG(14:1(9Z)/18:1(9Z)) + CDP-DG(14:1(11Z)/18:1(11Z)) => Cytidine monophosphate + Hydrogen Ion + CL(14:1(9Z)/18:1(9Z)/14:1(11Z)/18:1(11Z)); catalysed by Cardiolipin synthase (CMP-forming) (CRD1); EC 2.7.8.41
10. CL(14:1(9Z)/18:1(9Z)/14:1(11Z)/18:1(11Z)) => CL(14:1(9Z)/18:1(9Z)/14:1(11Z)/18:1(11Z)) (the change is not specified)
11. CL(14:1(9Z)/18:1(9Z)/14:1(11Z)/18:1(11Z)) => 1-MLCL(0:0/16:0/16:0/16:0); catalysed by lipase Cldp1 (CENPK1137D_3078)
12. 1-MLCL(0:0/16:0/16:0/16:0) => 2-MLCL(16:0/16:0/16:0/0:0)
13. 2-MLCL(16:0/16:0/16:0/0:0) => 2-MLCL(16:0/16:0/16:0/0:0) (the change is not specified)
14. 2-MLCL(16:0/16:0/16:0/0:0) => CL(14:1(9Z)/18:1(9Z)/14:1(11Z)/18:1(11Z)); catalysed by transacylase Taz1p (CENPK1137D_1833)

Proteins:
Glycerol-3-phosphate O-acyltransferase 2 (GPT2, P36148); Glycerol-3-phosphate O-acyltransferase 1 (SCT1, P32784); acyl-CoA:lyso-phospholipid acyltransferase (ALE1, Q08548); Probable 1-acyl-sn-glycerol-3-phosphate acyltransferase (SLC1, P33333); Lipase 4 (TGL4, P36165); Lysophosphatidic acid:oleoyl-CoA acyltransferase 1 (LOA1, Q06508); Lipase 5 (TGL5, Q12043); CDP-diacylglycerol--glycerol-3-phosphate 3-phosphatidyltransferase (PGS1, P25578); Phosphatidate cytidylyltransferase, mitochondrial (TAM41, P53230); Phosphatidylglycerophosphatase GEP4, mitochondrial (GEP4, P38812); Protein UPS1, mitochondrial (UPS1, Q05776); Mitochondrial distribution and morphology protein 34 (MDM34, P53083); Phosphatidate cytidylyltransferase (CDS1, P38221); Mitochondrial distribution and morphology protein 35 (MDM35, O60200); Maintenance of mitochondrial morphology protein 1 (MMM1, P41800); Mitochondrial distribution and morphology protein 10 (MDM10, P18409); Mitochondrial distribution and morphology protein 12 (MDM12, Q92328); Cardiolipin synthase (CMP-forming) (CRD1, Q07560); lipase Cldp1 (CENPK1137D_3078, N1P9W4); transacylase Taz1p (CENPK1137D_1833, N1NWI7)

Metabolites:
(2E)-Hexadecenoyl-CoA; 1-MLCL(0:0/16:0/16:0/16:0); 1-palmitoylglycerol 3-phosphate; 2-MLCL(16:0/16:0/16:0/0:0); CDP-DG(14:1(11Z)/18:1(11Z)); CDP-DG(14:1(9Z)/18:1(9Z)); CL(14:1(9Z)/18:1(9Z)/14:1(11Z)/18:1(11Z)); Coenzyme A; Cytidine monophosphate; Cytidine triphosphate; Glycerol 3-phosphate; Glycerone phosphate; Hydrogen Ion; NADP; NADPH; PA(14:1(9Z)/18:1(9Z)); PG(14:1(9Z)/18:1(9Z)); PGP(14:1(9Z)/18:1(9Z)); Palmityl-CoA; Phosphate; Pyrophosphate; Water

Pathway: Cardiolipin Biosynthesis CL(14:1(9Z)/18:1(9Z)/14:1(11Z)/18:1(11Z)) (SMP0010470, PW011328)